One subsystem of S36_minglc_871_04-11-2021 (andreas-wagner-uzh/community-assembly-2022), a genome-scale metabolic model of an organism or community that the file does not name: 11 reactions.
The model file names no subsystems; reactions are grouped by the subsystem or pathway that their identifiers have in BiGG, VMH, KEGG or MetaCyc, so a group may be only a fragment of its pathway.

reaction | equation | compartment | EC | gene rule | PMID
Urate:oxygen oxidoreductase | H2O + O2 + urate -> H2O2 + 5-Hydroxyisourate | cytosol | - | - | -
Adenosine aminohydrolase | H2O + adn <-> NH3 + ins | cytosol | - | - | -
Adenosine:orthophosphate ribosyltransferase | Phosphate + adn <-> Adenine + Ribose 1-phosphate | cytosol | - | - | -
guanosine:orthophosphate ribosyltransferase | Phosphate + gsn <-> gua + Ribose 1-phosphate | cytosol | - | - | -
rxn02827 | H2O + Imidazolone -> Formiminoglycine | cytosol | - | - | -
1-(5-Phospho-D-ribosyl)-5-amino-4-imidazolecarboxylate carboxy-lyase | 5aizc <-> CO2 + air | cytosol | - | - | -
P1,P4-Bis(5'-adenosyl) tetraphosphate nucleotidohydrolase | H2O + AppppA -> ATP + AMP | cytosol | - | - | -
NADH:guanosine-5'-phosphate oxidoreductase(deaminating) | NADPH + H+ + GMP -> NADP + NH3 + imp | cytosol | - | - | -
P1,P4-Bis(5'-nucleosyl)-tetraphosphate nucleotidohydrolase | GTP + GMP -> H2O + gp4g | cytosol | - | - | -
allantoate amidinohydrolase (decarboxylating) | H2O + alltt -> CO2 + NH3 + Ureidoglycine | cytosol | - | - | -
rxn03235 | 5-Amino-4-imidazole carboxylate -> CO2 + Aminoimidazole | cytosol | - | - | -

Subsystem: Purine metabolism